A KEGG organism pathway
Organism: Saccharolobus islandicus Y.G.57.14 (Prokaryotes > Archaea > Thermoproteota > Saccharolobus)
Genes are placed on KEGG's reference pathway by orthology. The organism may not use every step.

Reactions:
2-Oxo-2,3-dihydrofuran-5-acetate => 3-Oxoadipate. 2-Oxo-2,3-dihydrofuran-5-acetate + H2O <=> 3-Oxoadipate (R02991, EC 3.1.1.24). Catalysed by 3-oxoadipate enol-lactonase: YG5714_2148.
Cyclohexane-1-carboxylate => trans-4-Hydroxycyclohexanecarboxylate. Cyclohexane-1-carboxylate + 2 Reduced ferredoxin + Oxygen + 2 H+ <=> trans-4-Hydroxycyclohexanecarboxylate + 2 Oxidized ferredoxin + H2O (R13327, EC 1.14.15.40). Catalysed by 3-phenylpropionate/trans-cinnamate dioxygenase ferredoxin reductase component: YG5714_0337, YG5714_0853.
2-Maleylacetate => 3-Oxoadipate. 3-Oxoadipate + NAD+ <=> 2-Maleylacetate + NADH + H+ (R02988, EC 1.3.1.32). Catalysed by maleylacetate reductase: YG5714_0285.
3-Oxoadipyl-CoA => Succinyl-CoA + Acetyl-CoA. Succinyl-CoA + Acetyl-CoA <=> CoA + 3-Oxoadipyl-CoA (R00829, EC 2.3.1.16). Catalysed by acetyl-CoA acyltransferase: YG5714_0290.
2-Maleylacetate => 3-Oxoadipate. 3-Oxoadipate + NADP+ <=> 2-Maleylacetate + NADPH + H+ (R02989, EC 1.3.1.32). Catalysed by maleylacetate reductase: YG5714_0285.
2-Carboxy-2,5-dihydro-5-oxofuran-2-acetate <=> 2-Oxo-2,3-dihydrofuran-5-acetate. 2-Carboxy-2,5-dihydro-5-oxofuran-2-acetate <=> 2-Oxo-2,3-dihydrofuran-5-acetate + CO2 (R03470, EC 4.1.1.44). Catalysed by 4-carboxymuconolactone decarboxylase: YG5714_2575.
3-Oxopimeloyl-CoA => Glutaryl-CoA. 3-Oxopimeloyl-CoA + CoA <=> Glutaryl-CoA + Acetyl-CoA (R05586, EC 2.3.1.16). Catalysed by acetyl-CoA acyltransferase: YG5714_0290.
Crotonoyl-CoA => (S)-3-Hydroxybutanoyl-CoA. (S)-3-Hydroxybutanoyl-CoA <=> Crotonoyl-CoA + H2O (R03026, EC 4.2.1.17). Catalysed by enoyl-CoA hydratase: YG5714_2864.
Acetoacetyl-CoA => Acetyl-CoA. 2 Acetyl-CoA <=> CoA + Acetoacetyl-CoA (R00238, EC 2.3.1.16, 2.3.1.9). Catalysed by acetyl-CoA C-acetyltransferase: YG5714_0817, YG5714_1016, YG5714_1017, YG5714_0177, YG5714_2586, YG5714_2863, YG5714_1590, YG5714_2791; acetyl-CoA acyltransferase: YG5714_0290.

Name of this pathway: Benzoate degradation - Saccharolobus islandicus Y.G.57.14
KEGG pathway siy00362
Class: Metabolism > Xenobiotics biodegradation and metabolism
